One subsystem of AGORA2 Staphylococcus aureus M0144, a genome-scale metabolic model of Staphylococcus aureus M0144, version 2.01: 4 reactions and 5 genes.

1. 8-amino-7-oxononanoate synthase, EC 2.3.1.47
   L-alanine + proton + Pimeloyl-CoA <-> 8-Amino-7-oxononanoate + Carbon dioxide + Coenzyme A  (cytosol)

2. adenosylmethionine-8-amino-7-oxononanoate transaminase, EC 2.6.1.62
   8-Amino-7-oxononanoate + S-Adenosyl-L-methionine <-> S-Adenosyl-4-methylthio-2-oxobutanoate + 7,8-Diaminononanoate  (cytosol)
   Genes: 1158511.3.493.peg

3. biotin-carboxyl-carrier-protein:carbon-dioxide ligase (ADP-forming)
   Holocarboxylase (biotin covalent bound to Lys residue of apoC) + ATP + Bicarbonate -> ADP + Carboxybiotin-carboxyl-carrier protein + proton + hydrogenphosphate  (cytosol)
   Genes: UG5_RS15585 and UG5_RS14920 and unknown gene and UG5_RS15580

4. Biotin synthase, EC 2.8.1.6
   S-Adenosyl-L-methionine + Dethiobiotin + Sulfur -> Biotin + 5-Deoxyadenosine + proton + L-methionine  (cytosol)
   Genes: 1158511.3.492.peg

Genes: 1158511.3.493.peg, UG5_RS15585, UG5_RS14920, UG5_RS15580, 1158511.3.492.peg

Subsystem: Biotin metabolism